One subsystem of AGORA2 Blautia nov ERR1204065, a genome-scale metabolic model of Blautia nov ERR1204065, version 2.01: 4 reactions and 6 genes.

- Acetoacetate + ATP + CoA → Acetoacetyl-CoA + AMP + Diphosphate in the cytosol. Acetoacetyl Coenzyme A:Acetate Coa-Transferase (EC 6.2.1.16), encoded by (ERR1204065.contigs.RAST.CDS.343 or ERR1204065.contigs.RAST.CDS.2540) and unknown gene.
- 2-Oxobutanoate + CoA → Formate + Propanoyl-CoA in the cytosol. 2-Oxobutanoate formate lyase (EC 2.3.1.54), encoded by ERR1204065.contigs.RAST.CDS.1485 or ERR1204065.contigs.RAST.CDS.1524.
- phosphate + Propanoyl-CoA → CoA + Propanoyl phosphate in the cytosol. Phosphate acetyltransferase (EC 2.3.1.8), encoded by ERR1204065.contigs.RAST.CDS.1332.
- ADP + Propanoyl phosphate ⇌ ATP + Propionate in the cytosol. Propionate kinase (EC 2.7.2.1), encoded by ERR1204065.contigs.RAST.CDS.1333.

Genes: ERR1204065.contigs.RAST.CDS.343, ERR1204065.contigs.RAST.CDS.2540, ERR1204065.contigs.RAST.CDS.1485, ERR1204065.contigs.RAST.CDS.1524, ERR1204065.contigs.RAST.CDS.1333, ERR1204065.contigs.RAST.CDS.1332

Subsystem: Propanoate metabolism